B_thetaiotaomicron_VPI5482 (cumbof/muODE): bacterial bioluminescence
Organism: an organism or community that the file does not name
6 reactions and 2 genes.

1. Dodecanoyl-[acyl-carrier-protein] hydrolase (rxn06556_c0), EC 3.1.2.21
   H2O + Dodecanoyl-ACP -> H+ + ACP + ddca  (cytosol)
   Genes: NC_004663_1_1124 or NC_004663_1_2568

2. fatty-acyl-ACP hydrolase (rxn08433_c0), EC 3.1.2.14
   H2O + Decanoyl-ACP -> H+ + ACP + Decanoate  (cytosol)

3. fatty-acyl-ACP hydrolase (rxn08434_c0), EC 3.1.2.14
   H2O + Myristoyl-ACP -> H+ + ACP + Myristic acid  (cytosol)

4. fatty-acyl-ACP hydrolase (rxn08438_c0), EC 3.1.2.14
   H2O + Octanoyl-ACP -> H+ + ACP + octanoate  (cytosol)

5. fatty-acyl-ACP hydrolase (rxn09456_c0), EC 3.1.2.14
   H2O + Octadecanoyl-ACP -> H+ + ACP + ocdca  (cytosol)

6. RXN-9548 (rxn34724_c0), EC 3.1.2.14
   H2O + Stearoyl-[acyl-carrier protein] -> H+ + ACP + ocdca  (cytosol)

Genes: NC_004663_1_1124, NC_004663_1_2568